Steroid metabolism in Bacillus cereus AH676
Subsystem of AGORA2 Bacillus cereus AH676, a genome-scale metabolic model of Bacillus cereus AH676, version 2.01. It holds 3 reactions and 3 genes.

reaction | equation | compartment | EC | gene rule | PMID
3alpha,7alpha,24-trihydroxy-5beta-cholestanoyl-CoA oxidoreductase (NAD) | 25(S)-trihydroxycoprostanoyl-CoA + NAD+ <=> 3a,7a-Dihydroxy-5b-24-oxocholestanoyl-CoA + H+ + NADH | cytosol | - | BCERE0027_RS23780 | -
cholesterol ester acylhydrolase | H2O + cholesterol ester <=> R total 2 position + cholesterol + H+ | cytosol | - | BCERE0027_RS11910 | -
ergosterol:NADP+ D24(241)-oxidoreductase | Ergosterol + NADP+ <=> Ergosta-5,7,22,24,(28)-tetraen-3beta-ol + H+ + NADPH | cytosol | - | WP_000008031.1 | -